AGORA2 Cutibacterium acnes HL043PA2: NAD metabolism
Organism: Cutibacterium acnes HL043PA2
17 reactions and 25 genes.

- ATP + Nicotinamide adenine dinucleotide → ADP + proton + Nicotinamide adenine dinucleotide phosphate in the cytosol. NAD Kinase (EC 2.7.1.23), encoded by WP_002519392.1 or HMPREF9571_RS00915.
- dTTP + Nicotinamide adenine dinucleotide → dTDP + proton + Nicotinamide adenine dinucleotide phosphate in the cytosol. NAD kinase (dTTP) (EC 2.7.1.23), encoded by HMPREF9571_RS00915 or WP_002519392.1.
- Water + Nicotinamide adenine dinucleotide phosphate → Nicotinamide adenine dinucleotide + hydrogenphosphate in the cytosol. NADP phosphatase (EC 3.1.3.-, 3.1.3.1, 3.1.3.2), encoded by WP_032496928.1.
- ATP + proton + NMN → Nicotinamide adenine dinucleotide + Diphosphate in the cytosol. nicotinamide-nucleotide adenylyltransferase (EC 2.7.7.1, 2.7.7.18), encoded by (WP_002516532.1 or HMPREF9571_RS08400) or HMPREF9571_RS03540.
- ADP + proton + NMN → ATP + N-Ribosylnicotinamide in the cytosol. NMN phosphatase (EC 3.1.3.2), encoded by HMPREF9571_RS01655.
- hydrogenphosphate + N-Ribosylnicotinamide ⇌ proton + Nicotinamide + alpha-D-Ribose 1-phosphate in the cytosol. Purine-Nucleoside Phosphorylase (EC 2.4.2.-, 2.4.2.1), encoded by HMPREF9571_RS08515 or WP_002519602.1.
- Water + Nicotinamide → Nicotinate + Ammonium in the cytosol. nicotinamidase (EC 3.5.1.19), encoded by WP_002515543.1 or HMPREF9571_RS04240.
- proton + Nicotinate + 5-Phospho-alpha-D-ribose 1-diphosphate → Nicotinate D-ribonucleotide + Diphosphate in the cytosol. NAPRTase (EC 2.4.2.11), encoded by WP_002516151.1 or HMPREF9571_RS08330.
- ATP + proton + Nicotinate D-ribonucleotide → Deamino-NAD+ + Diphosphate in the cytosol. Nicotinate-Nucleotide Adenylyltransferase (EC 2.7.7.1, 2.7.7.18), encoded by 765073.3.1733_4.peg.
- ATP + Deamino-NAD+ + Ammonium → AMP + proton + Nicotinamide adenine dinucleotide + Diphosphate in the cytosol. NAD synthase (nh3) (EC 6.3.1.5, 6.3.5.1), encoded by 765073.3.726.peg.
- ATP + Deamino-NAD+ + L-glutamine + Water → AMP + L-glutamate + proton + Nicotinamide adenine dinucleotide + Diphosphate in the cytosol. NAD Synthase (Glutamine-Hydrolysing) (EC 6.3.5.1), encoded by HMPREF9571_RS08245.
- 5,6-Dimethylbenzimidazole + Nicotinate D-ribonucleotide → N1-(5-Phospho-alpha-D-ribosyl)-5,6-dimethylbenzimidazole + proton + Nicotinate in the cytosol. Nicotinate-nucleotide dimethylbenzimidazole phosphoribosyltransferase (EC 2.4.2.21), encoded by HMPREF9571_RS04040 or HMPREF9571_RS09735 or WP_002518760.1.
- proton + Nicotinate + alpha-D-Ribose 1-phosphate ⇌ Nicotinate D-ribonucleoside + hydrogenphosphate in the cytosol. nucleotide phosphatase (EC 2.4.2.1), encoded by HMPREF9571_RS08515 or WP_002519602.1.
- Water + Nicotinate D-ribonucleotide → Nicotinate D-ribonucleoside + hydrogenphosphate in the cytosol. Nicotinate D-Ribonucleotide Phosphohydrolase (EC 3.1.3.-, 3.1.3.5), encoded by HMPREF9571_RS07485 or HMPREF9571_RS07490 or HMPREF9571_RS07495.
- Water + NMN ⇌ Ammonium + Nicotinate D-ribonucleotide in the cytosol. Nicotinamide-D-Ribonucleotide Amidohydrolase (EC 3.5.1.42), encoded by WP_002517003.1.
- Nicotinamide adenine dinucleotide + Nicotinamide adenine dinucleotide phosphate - reduced ⇌ Nicotinamide adenine dinucleotide - reduced + Nicotinamide adenine dinucleotide phosphate in the cytosol. NAD(P) transhydrogenase (B-specific) (EC 1.6.1.1), encoded by HMPREF9571_RS02545 or HMPREF9571_RS02550.
- 2 proton [extracellular space] + Nicotinamide adenine dinucleotide - reduced [cytosol] + Nicotinamide adenine dinucleotide phosphate [cytosol] → 2 proton [cytosol] + Nicotinamide adenine dinucleotide [cytosol] + Nicotinamide adenine dinucleotide phosphate - reduced [cytosol]. NAD(P) transhydrogenase (EC 1.6.1.1), encoded by HMPREF9571_RS02545 and HMPREF9571_RS02550.

Genes: WP_002519392.1, HMPREF9571_RS00915, WP_032496928.1, 765073.3.726.peg, HMPREF9571_RS08245, WP_002516151.1, HMPREF9571_RS08330, WP_002516532.1, HMPREF9571_RS08400, HMPREF9571_RS03540, HMPREF9571_RS01655, WP_002515543.1, HMPREF9571_RS04240, 765073.3.1733_4.peg, HMPREF9571_RS04040, HMPREF9571_RS09735, WP_002518760.1, HMPREF9571_RS08515, WP_002519602.1, HMPREF9571_RS07485, HMPREF9571_RS07490, HMPREF9571_RS07495, HMPREF9571_RS02545, HMPREF9571_RS02550, WP_002517003.1